Cardiolipin Biosynthesis CL(i-14:0/i-17:0/a-15:0/i-22:0) (SMP0063316, PW064275)

Organism: Homo sapiens
Category: Disease

Description:
Cardiolipin (CL) is an important component of the inner mitochondrial membrane where it constitutes about 20% of the total lipid composition. It is essential for the optimal function of numerous enzymes that are involved in mitochondrial energy metabolism. (Wikipedia) Cardiolipin biosynthesis occurs mainly in the mitochondria, but there also exists an alternative synthesis route for CDP-diacylglycerol that takes place in the endoplasmic reticulum. This second route may supplement this pathway. All membrane-localized enzymes are coloured dark green in the image. First, dihydroxyacetone phosphate (or glycerone phosphate) from glycolysis is used by the cytosolic enzyme glycerol-3-phosphate dehydrogenase [NAD(+)] to synthesize sn-glycerol 3-phosphate. Second, the mitochondrial outer membrane enzyme glycerol-3-phosphate acyltransferase esterifies an acyl-group to the sn-1 position of sn-glycerol 3-phosphate to form 1-acyl-sn-glycerol 3-phosphate (lysophosphatidic acid or LPA). Third, the enzyme 1-acyl-sn-glycerol-3-phosphate acyltransferase converts LPA into phosphatidic acid (PA or 1,2-diacyl-sn-glycerol 3-phosphate) by esterifying an acyl-group to the sn-2 position of the glycerol backbone. PA is then transferred to the inner mitochondrial membrane to continue cardiolipin synthesis. Fourth, magnesium-dependent phosphatidate cytidylyltransferase catalyzes the conversion of PA into CDP-diacylglycerol. Fifth, CDP-diacylglycerol--glycerol-3-phosphate 3-phosphatidyltransferase synthesizes phosphatidylglycerophosphate (PGP). Sixth, phosphatidylglycerophosphatase and protein-tyrosine phosphatase dephosphorylates PGP to form phosphatidylglycerol (PG). Last, cardiolipin synthase catalyzes the synthesis of cardiolipin by transferring a phosphatidyl group from a second CDP-diacylglycerol to PG. It requires a divalent metal cation cofactor. Newly synthesized cardiolipins undergo remodeling, a process carried out by the enzyme tafazzin. A mutated tafazzin gene disrupts this post-synthetic remodeling and causes Barth syndrome (BTHS), an X-linked human disease (PMID: 16973164). BTHS patients seem to lack acyl specificity and consequently, many potential cardiolipin species can exist (PMID: 16226238).

Proteins:
Phosphatidate cytidylyltransferase 2 (CDS2, O95674); Cardiolipin synthase (CRLS1, Q9UJA2); CDP-diacylglycerol--glycerol-3-phosphate 3-phosphatidyltransferase, mitochondrial (PGS1, Q32NB8); Glycerol-3-phosphate acyltransferase 1, mitochondrial (GPAM, Q9HCL2); Glycerol-3-phosphate dehydrogenase [NAD(+)], cytoplasmic (GPD1, P21695); Phosphatidylglycerophosphatase and protein-tyrosine phosphatase 1 (PTPMT1, Q8WUK0); 1-acyl-sn-glycerol-3-phosphate acyltransferase epsilon (AGPAT5, Q9NUQ2)

Metabolites:
CDP-DG(a-15:0/i-22:0); CDP-DG(i-14:0/i-17:0); CL(i-14:0/i-17:0/a-15:0/i-22:0); Coenzyme A; Cytidine monophosphate; Cytidine triphosphate; Dihydroxyacetone phosphate; Glycerol 3-phosphate; Hydrogen Ion; Isoheptadecanoyl-CoA; Isotetradecanoyl-CoA; LPA(i-14:0/0:0); NAD; NADH; PA(i-14:0/i-17:0); PG(i-14:0/i-17:0); PGP(i-14:0/i-17:0); Phosphate; Pyrophosphate; Water

Steps:
1. NADH + Dihydroxyacetone phosphate + Hydrogen Ion => NAD + Glycerol 3-phosphate; catalyst: Glycerol-3-phosphate dehydrogenase [NAD(+)], cytoplasmic (GPD1)
2. Isotetradecanoyl-CoA + Glycerol 3-phosphate => Coenzyme A + LPA(i-14:0/0:0); catalyst: Glycerol-3-phosphate acyltransferase 1, mitochondrial (GPAM)
3. LPA(i-14:0/0:0) + Isoheptadecanoyl-CoA => Coenzyme A + PA(i-14:0/i-17:0); catalyst: 1-acyl-sn-glycerol-3-phosphate acyltransferase epsilon (AGPAT5)
4. Cytidine triphosphate + PA(i-14:0/i-17:0) => CDP-DG(i-14:0/i-17:0) + Pyrophosphate; catalyst: Phosphatidate cytidylyltransferase 2 (CDS2); EC 2.7.7.41
5. CDP-DG(i-14:0/i-17:0) + Glycerol 3-phosphate => Cytidine monophosphate + PGP(i-14:0/i-17:0); catalyst: CDP-diacylglycerol--glycerol-3-phosphate 3-phosphatidyltransferase, mitochondrial (PGS1); EC 2.7.8.5
6. PGP(i-14:0/i-17:0) + Water => PG(i-14:0/i-17:0) + Phosphate; catalyst: Phosphatidylglycerophosphatase and protein-tyrosine phosphatase 1 (PTPMT1)
7. CDP-DG(a-15:0/i-22:0) + PG(i-14:0/i-17:0) => Cytidine monophosphate + CL(i-14:0/i-17:0/a-15:0/i-22:0); catalyst: Cardiolipin synthase (CRLS1)

Linked pathways:
Glycolysis via Dihydroxyacetone phosphate

References:
PMID 16678169, PMID 21173190, PMID 22409430, PMID 18238778, PMID 16460752, PMID 24549054, PMID 7772607, PMID 14702039, PMID 17974005